One subsystem of ecModel_batch (SysBioChalmers/EnzymeConstrained_humanModels), a genome-scale metabolic model of Homo sapiens: 306 reactions and 27 genes (part 2 of 3).

reaction | equation | compartment | EC | gene rule | PMID
(No3) | 2.3837e-06 prot_P40939 [extracellular] + pmet_HMR_6473 [mitochondria] => 5-carboxy-gamma-chromanol [mitochondria] + acetyl-CoA [mitochondria] + AMP [mitochondria] + H2O2 [mitochondria] + NADH [mitochondria] + PPi [mitochondria] | several | - | HADHA | -
(No4) | 12.8601 prot_O15254 [extracellular] + pmet_HMR_6473 [mitochondria] => 5-carboxy-gamma-chromanol [mitochondria] + acetyl-CoA [mitochondria] + AMP [mitochondria] + H2O2 [mitochondria] + NADH [mitochondria] + PPi [mitochondria] | several | - | ACOX3 | -
(No5) | 8.4175e-07 prot_O00154 [extracellular] + pmet_HMR_6473 [mitochondria] => 5-carboxy-gamma-chromanol [mitochondria] + acetyl-CoA [mitochondria] + AMP [mitochondria] + H2O2 [mitochondria] + NADH [mitochondria] + PPi [mitochondria] | several | - | ACOT7 | -
(No6) | 1.5964e-07 prot_O14734 [extracellular] + pmet_HMR_6473 [mitochondria] => 5-carboxy-gamma-chromanol [mitochondria] + acetyl-CoA [mitochondria] + AMP [mitochondria] + H2O2 [mitochondria] + NADH [mitochondria] + PPi [mitochondria] | several | - | ACOT8 | -
(No7) | 8.4175e-07 prot_P49753 [extracellular] + pmet_HMR_6473 [mitochondria] => 5-carboxy-gamma-chromanol [mitochondria] + acetyl-CoA [mitochondria] + AMP [mitochondria] + H2O2 [mitochondria] + NADH [mitochondria] + PPi [mitochondria] | several | - | ACOT2 | -
(No8) | 4.9017e-08 prot_P30084 [extracellular] + pmet_HMR_6473 [mitochondria] => 5-carboxy-gamma-chromanol [mitochondria] + acetyl-CoA [mitochondria] + AMP [mitochondria] + H2O2 [mitochondria] + NADH [mitochondria] + PPi [mitochondria] | several | - | ECHS1 | -
(No9) | 4.6296e-05 prot_Q6PCB7 [extracellular] + pmet_HMR_6473 [mitochondria] => 5-carboxy-gamma-chromanol [mitochondria] + acetyl-CoA [mitochondria] + AMP [mitochondria] + H2O2 [mitochondria] + NADH [mitochondria] + PPi [mitochondria] | several | - | SLC27A1 | -
(No10) | 1.4172e-06 prot_P51659 [extracellular] + pmet_HMR_6473 [mitochondria] => 5-carboxy-gamma-chromanol [mitochondria] + acetyl-CoA [mitochondria] + AMP [mitochondria] + H2O2 [mitochondria] + NADH [mitochondria] + PPi [mitochondria] | several | - | HSD17B4 | -
(No11) | 1.8769e-05 prot_P55084 [extracellular] + pmet_HMR_6473 [mitochondria] => 5-carboxy-gamma-chromanol [mitochondria] + acetyl-CoA [mitochondria] + AMP [mitochondria] + H2O2 [mitochondria] + NADH [mitochondria] + PPi [mitochondria] | several | - | HADHB | -
(No12) | 1.5288e-07 prot_Q16836 [extracellular] + pmet_HMR_6473 [mitochondria] => 5-carboxy-gamma-chromanol [mitochondria] + acetyl-CoA [mitochondria] + AMP [mitochondria] + H2O2 [mitochondria] + NADH [mitochondria] + PPi [mitochondria] | several | - | HADH | -
(No13) | 4.6296e-05 prot_Q5K4L6 [extracellular] + pmet_HMR_6473 [mitochondria] => 5-carboxy-gamma-chromanol [mitochondria] + acetyl-CoA [mitochondria] + AMP [mitochondria] + H2O2 [mitochondria] + NADH [mitochondria] + PPi [mitochondria] | several | - | SLC27A3 | -
(No14) | 4.6296e-05 prot_Q4L235 [extracellular] + pmet_HMR_6473 [mitochondria] => 5-carboxy-gamma-chromanol [mitochondria] + acetyl-CoA [mitochondria] + AMP [mitochondria] + H2O2 [mitochondria] + NADH [mitochondria] + PPi [mitochondria] | several | - | AASDH | -
(No15) | 12.8601 prot_Q15067 [extracellular] + pmet_HMR_6473 [mitochondria] => 5-carboxy-gamma-chromanol [mitochondria] + acetyl-CoA [mitochondria] + AMP [mitochondria] + H2O2 [mitochondria] + NADH [mitochondria] + PPi [mitochondria] | several | - | ACOX1 | -
(No16) | 4.6296e-05 prot_Q96CM8 [extracellular] + pmet_HMR_6473 [mitochondria] => 5-carboxy-gamma-chromanol [mitochondria] + acetyl-CoA [mitochondria] + AMP [mitochondria] + H2O2 [mitochondria] + NADH [mitochondria] + PPi [mitochondria] | several | - | ACSF2 | -
(No17) | 4.6296e-05 prot_Q6P1M0 [extracellular] + pmet_HMR_6473 [mitochondria] => 5-carboxy-gamma-chromanol [mitochondria] + acetyl-CoA [mitochondria] + AMP [mitochondria] + H2O2 [mitochondria] + NADH [mitochondria] + PPi [mitochondria] | several | - | SLC27A4 | -
(No18) | 1.8769e-05 prot_P42765 [extracellular] + pmet_HMR_6473 [mitochondria] => 5-carboxy-gamma-chromanol [mitochondria] + acetyl-CoA [mitochondria] + AMP [mitochondria] + H2O2 [mitochondria] + NADH [mitochondria] + PPi [mitochondria] | several | - | ACAA2 | -
(No19) | 4.6296e-05 prot_Q4G176 [extracellular] + pmet_HMR_6473 [mitochondria] => 5-carboxy-gamma-chromanol [mitochondria] + acetyl-CoA [mitochondria] + AMP [mitochondria] + H2O2 [mitochondria] + NADH [mitochondria] + PPi [mitochondria] | several | - | ACSF3 | -
(No20) | 4.5612e-06 prot_Q9UHK6 [extracellular] + pmet_HMR_6473 [mitochondria] => 5-carboxy-gamma-chromanol [mitochondria] + acetyl-CoA [mitochondria] + AMP [mitochondria] + H2O2 [mitochondria] + NADH [mitochondria] + PPi [mitochondria] | several | - | AMACR | -
(No2) | 1.5288e-07 prot_Q99714 [extracellular] + pmet_HMR_6472 [mitochondria] => 7-carboxy-gamma-chromanol [mitochondria] + AMP [mitochondria] + H2O2 [mitochondria] + NADH [mitochondria] + PPi [mitochondria] + propanoyl-CoA [mitochondria] | several | - | HSD17B10 | -
(No3) | 2.3837e-06 prot_P40939 [extracellular] + pmet_HMR_6472 [mitochondria] => 7-carboxy-gamma-chromanol [mitochondria] + AMP [mitochondria] + H2O2 [mitochondria] + NADH [mitochondria] + PPi [mitochondria] + propanoyl-CoA [mitochondria] | several | - | HADHA | -
(No4) | 12.8601 prot_O15254 [extracellular] + pmet_HMR_6472 [mitochondria] => 7-carboxy-gamma-chromanol [mitochondria] + AMP [mitochondria] + H2O2 [mitochondria] + NADH [mitochondria] + PPi [mitochondria] + propanoyl-CoA [mitochondria] | several | - | ACOX3 | -
(No5) | 8.4175e-07 prot_O00154 [extracellular] + pmet_HMR_6472 [mitochondria] => 7-carboxy-gamma-chromanol [mitochondria] + AMP [mitochondria] + H2O2 [mitochondria] + NADH [mitochondria] + PPi [mitochondria] + propanoyl-CoA [mitochondria] | several | - | ACOT7 | -
(No6) | 1.5964e-07 prot_O14734 [extracellular] + pmet_HMR_6472 [mitochondria] => 7-carboxy-gamma-chromanol [mitochondria] + AMP [mitochondria] + H2O2 [mitochondria] + NADH [mitochondria] + PPi [mitochondria] + propanoyl-CoA [mitochondria] | several | - | ACOT8 | -
(No7) | 8.4175e-07 prot_P49753 [extracellular] + pmet_HMR_6472 [mitochondria] => 7-carboxy-gamma-chromanol [mitochondria] + AMP [mitochondria] + H2O2 [mitochondria] + NADH [mitochondria] + PPi [mitochondria] + propanoyl-CoA [mitochondria] | several | - | ACOT2 | -
(No8) | 4.9017e-08 prot_P30084 [extracellular] + pmet_HMR_6472 [mitochondria] => 7-carboxy-gamma-chromanol [mitochondria] + AMP [mitochondria] + H2O2 [mitochondria] + NADH [mitochondria] + PPi [mitochondria] + propanoyl-CoA [mitochondria] | several | - | ECHS1 | -
(No9) | 4.6296e-05 prot_Q6PCB7 [extracellular] + pmet_HMR_6472 [mitochondria] => 7-carboxy-gamma-chromanol [mitochondria] + AMP [mitochondria] + H2O2 [mitochondria] + NADH [mitochondria] + PPi [mitochondria] + propanoyl-CoA [mitochondria] | several | - | SLC27A1 | -
(No10) | 1.4172e-06 prot_P51659 [extracellular] + pmet_HMR_6472 [mitochondria] => 7-carboxy-gamma-chromanol [mitochondria] + AMP [mitochondria] + H2O2 [mitochondria] + NADH [mitochondria] + PPi [mitochondria] + propanoyl-CoA [mitochondria] | several | - | HSD17B4 | -
(No11) | 1.8769e-05 prot_P55084 [extracellular] + pmet_HMR_6472 [mitochondria] => 7-carboxy-gamma-chromanol [mitochondria] + AMP [mitochondria] + H2O2 [mitochondria] + NADH [mitochondria] + PPi [mitochondria] + propanoyl-CoA [mitochondria] | several | - | HADHB | -
(No12) | 1.5288e-07 prot_Q16836 [extracellular] + pmet_HMR_6472 [mitochondria] => 7-carboxy-gamma-chromanol [mitochondria] + AMP [mitochondria] + H2O2 [mitochondria] + NADH [mitochondria] + PPi [mitochondria] + propanoyl-CoA [mitochondria] | several | - | HADH | -
(No13) | 4.6296e-05 prot_Q5K4L6 [extracellular] + pmet_HMR_6472 [mitochondria] => 7-carboxy-gamma-chromanol [mitochondria] + AMP [mitochondria] + H2O2 [mitochondria] + NADH [mitochondria] + PPi [mitochondria] + propanoyl-CoA [mitochondria] | several | - | SLC27A3 | -
(No14) | 4.6296e-05 prot_Q4L235 [extracellular] + pmet_HMR_6472 [mitochondria] => 7-carboxy-gamma-chromanol [mitochondria] + AMP [mitochondria] + H2O2 [mitochondria] + NADH [mitochondria] + PPi [mitochondria] + propanoyl-CoA [mitochondria] | several | - | AASDH | -
(No15) | 12.8601 prot_Q15067 [extracellular] + pmet_HMR_6472 [mitochondria] => 7-carboxy-gamma-chromanol [mitochondria] + AMP [mitochondria] + H2O2 [mitochondria] + NADH [mitochondria] + PPi [mitochondria] + propanoyl-CoA [mitochondria] | several | - | ACOX1 | -
(No16) | 4.6296e-05 prot_Q96CM8 [extracellular] + pmet_HMR_6472 [mitochondria] => 7-carboxy-gamma-chromanol [mitochondria] + AMP [mitochondria] + H2O2 [mitochondria] + NADH [mitochondria] + PPi [mitochondria] + propanoyl-CoA [mitochondria] | several | - | ACSF2 | -
(No17) | 4.6296e-05 prot_Q6P1M0 [extracellular] + pmet_HMR_6472 [mitochondria] => 7-carboxy-gamma-chromanol [mitochondria] + AMP [mitochondria] + H2O2 [mitochondria] + NADH [mitochondria] + PPi [mitochondria] + propanoyl-CoA [mitochondria] | several | - | SLC27A4 | -
(No18) | 1.8769e-05 prot_P42765 [extracellular] + pmet_HMR_6472 [mitochondria] => 7-carboxy-gamma-chromanol [mitochondria] + AMP [mitochondria] + H2O2 [mitochondria] + NADH [mitochondria] + PPi [mitochondria] + propanoyl-CoA [mitochondria] | several | - | ACAA2 | -
(No19) | 4.6296e-05 prot_Q4G176 [extracellular] + pmet_HMR_6472 [mitochondria] => 7-carboxy-gamma-chromanol [mitochondria] + AMP [mitochondria] + H2O2 [mitochondria] + NADH [mitochondria] + PPi [mitochondria] + propanoyl-CoA [mitochondria] | several | - | ACSF3 | -
(No20) | 4.5612e-06 prot_Q9UHK6 [extracellular] + pmet_HMR_6472 [mitochondria] => 7-carboxy-gamma-chromanol [mitochondria] + AMP [mitochondria] + H2O2 [mitochondria] + NADH [mitochondria] + PPi [mitochondria] + propanoyl-CoA [mitochondria] | several | - | AMACR | -
(No2) | 1.5288e-07 prot_Q99714 [extracellular] + pmet_HMR_6471 [mitochondria] => 9-carboxy-gamma-chromanol [mitochondria] + acetyl-CoA [mitochondria] + AMP [mitochondria] + H2O2 [mitochondria] + NADH [mitochondria] + PPi [mitochondria] | several | - | HSD17B10 | -
(No3) | 2.3837e-06 prot_P40939 [extracellular] + pmet_HMR_6471 [mitochondria] => 9-carboxy-gamma-chromanol [mitochondria] + acetyl-CoA [mitochondria] + AMP [mitochondria] + H2O2 [mitochondria] + NADH [mitochondria] + PPi [mitochondria] | several | - | HADHA | -
(No4) | 12.8601 prot_O15254 [extracellular] + pmet_HMR_6471 [mitochondria] => 9-carboxy-gamma-chromanol [mitochondria] + acetyl-CoA [mitochondria] + AMP [mitochondria] + H2O2 [mitochondria] + NADH [mitochondria] + PPi [mitochondria] | several | - | ACOX3 | -
(No5) | 8.4175e-07 prot_O00154 [extracellular] + pmet_HMR_6471 [mitochondria] => 9-carboxy-gamma-chromanol [mitochondria] + acetyl-CoA [mitochondria] + AMP [mitochondria] + H2O2 [mitochondria] + NADH [mitochondria] + PPi [mitochondria] | several | - | ACOT7 | -
(No6) | 1.5964e-07 prot_O14734 [extracellular] + pmet_HMR_6471 [mitochondria] => 9-carboxy-gamma-chromanol [mitochondria] + acetyl-CoA [mitochondria] + AMP [mitochondria] + H2O2 [mitochondria] + NADH [mitochondria] + PPi [mitochondria] | several | - | ACOT8 | -
(No7) | 8.4175e-07 prot_P49753 [extracellular] + pmet_HMR_6471 [mitochondria] => 9-carboxy-gamma-chromanol [mitochondria] + acetyl-CoA [mitochondria] + AMP [mitochondria] + H2O2 [mitochondria] + NADH [mitochondria] + PPi [mitochondria] | several | - | ACOT2 | -
(No8) | 4.9017e-08 prot_P30084 [extracellular] + pmet_HMR_6471 [mitochondria] => 9-carboxy-gamma-chromanol [mitochondria] + acetyl-CoA [mitochondria] + AMP [mitochondria] + H2O2 [mitochondria] + NADH [mitochondria] + PPi [mitochondria] | several | - | ECHS1 | -
(No9) | 4.6296e-05 prot_Q6PCB7 [extracellular] + pmet_HMR_6471 [mitochondria] => 9-carboxy-gamma-chromanol [mitochondria] + acetyl-CoA [mitochondria] + AMP [mitochondria] + H2O2 [mitochondria] + NADH [mitochondria] + PPi [mitochondria] | several | - | SLC27A1 | -
(No10) | 1.4172e-06 prot_P51659 [extracellular] + pmet_HMR_6471 [mitochondria] => 9-carboxy-gamma-chromanol [mitochondria] + acetyl-CoA [mitochondria] + AMP [mitochondria] + H2O2 [mitochondria] + NADH [mitochondria] + PPi [mitochondria] | several | - | HSD17B4 | -
(No11) | 1.8769e-05 prot_P55084 [extracellular] + pmet_HMR_6471 [mitochondria] => 9-carboxy-gamma-chromanol [mitochondria] + acetyl-CoA [mitochondria] + AMP [mitochondria] + H2O2 [mitochondria] + NADH [mitochondria] + PPi [mitochondria] | several | - | HADHB | -
(No12) | 1.5288e-07 prot_Q16836 [extracellular] + pmet_HMR_6471 [mitochondria] => 9-carboxy-gamma-chromanol [mitochondria] + acetyl-CoA [mitochondria] + AMP [mitochondria] + H2O2 [mitochondria] + NADH [mitochondria] + PPi [mitochondria] | several | - | HADH | -
(No13) | 4.6296e-05 prot_Q5K4L6 [extracellular] + pmet_HMR_6471 [mitochondria] => 9-carboxy-gamma-chromanol [mitochondria] + acetyl-CoA [mitochondria] + AMP [mitochondria] + H2O2 [mitochondria] + NADH [mitochondria] + PPi [mitochondria] | several | - | SLC27A3 | -
(No14) | 4.6296e-05 prot_Q4L235 [extracellular] + pmet_HMR_6471 [mitochondria] => 9-carboxy-gamma-chromanol [mitochondria] + acetyl-CoA [mitochondria] + AMP [mitochondria] + H2O2 [mitochondria] + NADH [mitochondria] + PPi [mitochondria] | several | - | AASDH | -
(No15) | 12.8601 prot_Q15067 [extracellular] + pmet_HMR_6471 [mitochondria] => 9-carboxy-gamma-chromanol [mitochondria] + acetyl-CoA [mitochondria] + AMP [mitochondria] + H2O2 [mitochondria] + NADH [mitochondria] + PPi [mitochondria] | several | - | ACOX1 | -
(No16) | 4.6296e-05 prot_Q96CM8 [extracellular] + pmet_HMR_6471 [mitochondria] => 9-carboxy-gamma-chromanol [mitochondria] + acetyl-CoA [mitochondria] + AMP [mitochondria] + H2O2 [mitochondria] + NADH [mitochondria] + PPi [mitochondria] | several | - | ACSF2 | -
(No17) | 4.6296e-05 prot_Q6P1M0 [extracellular] + pmet_HMR_6471 [mitochondria] => 9-carboxy-gamma-chromanol [mitochondria] + acetyl-CoA [mitochondria] + AMP [mitochondria] + H2O2 [mitochondria] + NADH [mitochondria] + PPi [mitochondria] | several | - | SLC27A4 | -
(No18) | 1.8769e-05 prot_P42765 [extracellular] + pmet_HMR_6471 [mitochondria] => 9-carboxy-gamma-chromanol [mitochondria] + acetyl-CoA [mitochondria] + AMP [mitochondria] + H2O2 [mitochondria] + NADH [mitochondria] + PPi [mitochondria] | several | - | ACAA2 | -
(No19) | 4.6296e-05 prot_Q4G176 [extracellular] + pmet_HMR_6471 [mitochondria] => 9-carboxy-gamma-chromanol [mitochondria] + acetyl-CoA [mitochondria] + AMP [mitochondria] + H2O2 [mitochondria] + NADH [mitochondria] + PPi [mitochondria] | several | - | ACSF3 | -
(No20) | 4.5612e-06 prot_Q9UHK6 [extracellular] + pmet_HMR_6471 [mitochondria] => 9-carboxy-gamma-chromanol [mitochondria] + acetyl-CoA [mitochondria] + AMP [mitochondria] + H2O2 [mitochondria] + NADH [mitochondria] + PPi [mitochondria] | several | - | AMACR | -
HMR_6482 | 13-carboxy-alpha-tocopherol + ATP + CoA + H+ + H2O + NAD+ + O2 => 11-carboxy-alpha-chromanol + AMP + H2O2 + NADH + PPi + propanoyl-CoA | mitochondria | - | - | -
(arm) | 11-carboxy-alpha-chromanol + ATP + CoA + H+ + H2O + NAD+ + O2 => pmet_HMR_6484 | mitochondria | - | ACAA1 or HSD17B10 or HADHA or ACOX3 or ACOT7 or ACOT8 or ACOT2 or ECHS1 or SLC27A1 or HSD17B4 or HADHB or HADH or SLC27A3 or AASDH or ACOX1 or ACSF2 or SLC27A4 or ACAA2 or ACSF3 or AMACR | -
(No1) | 1.8769e-05 prot_P09110 [extracellular] + pmet_HMR_6484 [mitochondria] => 9-carboxy-alpha-chromanol [mitochondria] + acetyl-CoA [mitochondria] + AMP [mitochondria] + H2O2 [mitochondria] + NADH [mitochondria] + PPi [mitochondria] | several | - | ACAA1 | -
(arm) | 9-carboxy-alpha-chromanol + ATP + CoA + H+ + H2O + NAD+ + O2 => pmet_HMR_6486 | mitochondria | - | ACAA1 or HSD17B10 or HADHA or ACOX3 or ACOT7 or ACOT8 or ACOT2 or ECHS1 or SLC27A1 or HSD17B4 or HADHB or HADH or SLC27A3 or AASDH or ACOX1 or ACSF2 or SLC27A4 or ACAA2 or ACSF3 or AMACR | -
(No1) | 1.8769e-05 prot_P09110 [extracellular] + pmet_HMR_6486 [mitochondria] => 7-carboxy-alpha-chromanol [mitochondria] + AMP [mitochondria] + H2O2 [mitochondria] + NADH [mitochondria] + PPi [mitochondria] + propanoyl-CoA [mitochondria] | several | - | ACAA1 | -
HMR_6488 | 7-carboxy-alpha-chromanol + ATP + CoA + H+ + H2O + NAD+ + O2 => 5-carboxy-alpha-chromanol + acetyl-CoA + AMP + H2O2 + NADH + PPi | mitochondria | - | - | -
(arm) | 5-carboxy-alpha-chromanol + ATP + CoA + H+ + H2O + NAD+ + O2 => pmet_HMR_6436 | mitochondria | - | ACAA1 or HSD17B10 or HADHA or ACOX3 or ACOT7 or ACOT8 or ACOT2 or ECHS1 or SLC27A1 or HSD17B4 or HADHB or HADH or SLC27A3 or AASDH or ACOX1 or ACSF2 or SLC27A4 or ACAA2 or ACSF3 or AMACR | -
(No1) | 1.8769e-05 prot_P09110 [extracellular] + pmet_HMR_6436 [mitochondria] => 3-carboxy-alpha-chromanol [mitochondria] + AMP [mitochondria] + H2O2 [mitochondria] + NADH [mitochondria] + PPi [mitochondria] + propanoyl-CoA [mitochondria] | several | - | ACAA1 | -
(No2) | 1.5288e-07 prot_Q99714 [extracellular] + pmet_HMR_6436 [mitochondria] => 3-carboxy-alpha-chromanol [mitochondria] + AMP [mitochondria] + H2O2 [mitochondria] + NADH [mitochondria] + PPi [mitochondria] + propanoyl-CoA [mitochondria] | several | - | HSD17B10 | -
(No3) | 2.3837e-06 prot_P40939 [extracellular] + pmet_HMR_6436 [mitochondria] => 3-carboxy-alpha-chromanol [mitochondria] + AMP [mitochondria] + H2O2 [mitochondria] + NADH [mitochondria] + PPi [mitochondria] + propanoyl-CoA [mitochondria] | several | - | HADHA | -
(No4) | 12.8601 prot_O15254 [extracellular] + pmet_HMR_6436 [mitochondria] => 3-carboxy-alpha-chromanol [mitochondria] + AMP [mitochondria] + H2O2 [mitochondria] + NADH [mitochondria] + PPi [mitochondria] + propanoyl-CoA [mitochondria] | several | - | ACOX3 | -
(No5) | 8.4175e-07 prot_O00154 [extracellular] + pmet_HMR_6436 [mitochondria] => 3-carboxy-alpha-chromanol [mitochondria] + AMP [mitochondria] + H2O2 [mitochondria] + NADH [mitochondria] + PPi [mitochondria] + propanoyl-CoA [mitochondria] | several | - | ACOT7 | -
(No6) | 1.5964e-07 prot_O14734 [extracellular] + pmet_HMR_6436 [mitochondria] => 3-carboxy-alpha-chromanol [mitochondria] + AMP [mitochondria] + H2O2 [mitochondria] + NADH [mitochondria] + PPi [mitochondria] + propanoyl-CoA [mitochondria] | several | - | ACOT8 | -
(No7) | 8.4175e-07 prot_P49753 [extracellular] + pmet_HMR_6436 [mitochondria] => 3-carboxy-alpha-chromanol [mitochondria] + AMP [mitochondria] + H2O2 [mitochondria] + NADH [mitochondria] + PPi [mitochondria] + propanoyl-CoA [mitochondria] | several | - | ACOT2 | -
(No8) | 4.9017e-08 prot_P30084 [extracellular] + pmet_HMR_6436 [mitochondria] => 3-carboxy-alpha-chromanol [mitochondria] + AMP [mitochondria] + H2O2 [mitochondria] + NADH [mitochondria] + PPi [mitochondria] + propanoyl-CoA [mitochondria] | several | - | ECHS1 | -
(No9) | 4.6296e-05 prot_Q6PCB7 [extracellular] + pmet_HMR_6436 [mitochondria] => 3-carboxy-alpha-chromanol [mitochondria] + AMP [mitochondria] + H2O2 [mitochondria] + NADH [mitochondria] + PPi [mitochondria] + propanoyl-CoA [mitochondria] | several | - | SLC27A1 | -
(No10) | 1.4172e-06 prot_P51659 [extracellular] + pmet_HMR_6436 [mitochondria] => 3-carboxy-alpha-chromanol [mitochondria] + AMP [mitochondria] + H2O2 [mitochondria] + NADH [mitochondria] + PPi [mitochondria] + propanoyl-CoA [mitochondria] | several | - | HSD17B4 | -
(No11) | 1.8769e-05 prot_P55084 [extracellular] + pmet_HMR_6436 [mitochondria] => 3-carboxy-alpha-chromanol [mitochondria] + AMP [mitochondria] + H2O2 [mitochondria] + NADH [mitochondria] + PPi [mitochondria] + propanoyl-CoA [mitochondria] | several | - | HADHB | -
(No12) | 1.5288e-07 prot_Q16836 [extracellular] + pmet_HMR_6436 [mitochondria] => 3-carboxy-alpha-chromanol [mitochondria] + AMP [mitochondria] + H2O2 [mitochondria] + NADH [mitochondria] + PPi [mitochondria] + propanoyl-CoA [mitochondria] | several | - | HADH | -
(No13) | 4.6296e-05 prot_Q5K4L6 [extracellular] + pmet_HMR_6436 [mitochondria] => 3-carboxy-alpha-chromanol [mitochondria] + AMP [mitochondria] + H2O2 [mitochondria] + NADH [mitochondria] + PPi [mitochondria] + propanoyl-CoA [mitochondria] | several | - | SLC27A3 | -
(No14) | 4.6296e-05 prot_Q4L235 [extracellular] + pmet_HMR_6436 [mitochondria] => 3-carboxy-alpha-chromanol [mitochondria] + AMP [mitochondria] + H2O2 [mitochondria] + NADH [mitochondria] + PPi [mitochondria] + propanoyl-CoA [mitochondria] | several | - | AASDH | -
(No15) | 12.8601 prot_Q15067 [extracellular] + pmet_HMR_6436 [mitochondria] => 3-carboxy-alpha-chromanol [mitochondria] + AMP [mitochondria] + H2O2 [mitochondria] + NADH [mitochondria] + PPi [mitochondria] + propanoyl-CoA [mitochondria] | several | - | ACOX1 | -
(No16) | 4.6296e-05 prot_Q96CM8 [extracellular] + pmet_HMR_6436 [mitochondria] => 3-carboxy-alpha-chromanol [mitochondria] + AMP [mitochondria] + H2O2 [mitochondria] + NADH [mitochondria] + PPi [mitochondria] + propanoyl-CoA [mitochondria] | several | - | ACSF2 | -
(No17) | 4.6296e-05 prot_Q6P1M0 [extracellular] + pmet_HMR_6436 [mitochondria] => 3-carboxy-alpha-chromanol [mitochondria] + AMP [mitochondria] + H2O2 [mitochondria] + NADH [mitochondria] + PPi [mitochondria] + propanoyl-CoA [mitochondria] | several | - | SLC27A4 | -
(No18) | 1.8769e-05 prot_P42765 [extracellular] + pmet_HMR_6436 [mitochondria] => 3-carboxy-alpha-chromanol [mitochondria] + AMP [mitochondria] + H2O2 [mitochondria] + NADH [mitochondria] + PPi [mitochondria] + propanoyl-CoA [mitochondria] | several | - | ACAA2 | -
(No19) | 4.6296e-05 prot_Q4G176 [extracellular] + pmet_HMR_6436 [mitochondria] => 3-carboxy-alpha-chromanol [mitochondria] + AMP [mitochondria] + H2O2 [mitochondria] + NADH [mitochondria] + PPi [mitochondria] + propanoyl-CoA [mitochondria] | several | - | ACSF3 | -
(No20) | 4.5612e-06 prot_Q9UHK6 [extracellular] + pmet_HMR_6436 [mitochondria] => 3-carboxy-alpha-chromanol [mitochondria] + AMP [mitochondria] + H2O2 [mitochondria] + NADH [mitochondria] + PPi [mitochondria] + propanoyl-CoA [mitochondria] | several | - | AMACR | -
(No2) | 1.5288e-07 prot_Q99714 [extracellular] + pmet_HMR_6486 [mitochondria] => 7-carboxy-alpha-chromanol [mitochondria] + AMP [mitochondria] + H2O2 [mitochondria] + NADH [mitochondria] + PPi [mitochondria] + propanoyl-CoA [mitochondria] | several | - | HSD17B10 | -
(No3) | 2.3837e-06 prot_P40939 [extracellular] + pmet_HMR_6486 [mitochondria] => 7-carboxy-alpha-chromanol [mitochondria] + AMP [mitochondria] + H2O2 [mitochondria] + NADH [mitochondria] + PPi [mitochondria] + propanoyl-CoA [mitochondria] | several | - | HADHA | -
(No4) | 12.8601 prot_O15254 [extracellular] + pmet_HMR_6486 [mitochondria] => 7-carboxy-alpha-chromanol [mitochondria] + AMP [mitochondria] + H2O2 [mitochondria] + NADH [mitochondria] + PPi [mitochondria] + propanoyl-CoA [mitochondria] | several | - | ACOX3 | -
(No5) | 8.4175e-07 prot_O00154 [extracellular] + pmet_HMR_6486 [mitochondria] => 7-carboxy-alpha-chromanol [mitochondria] + AMP [mitochondria] + H2O2 [mitochondria] + NADH [mitochondria] + PPi [mitochondria] + propanoyl-CoA [mitochondria] | several | - | ACOT7 | -
(No6) | 1.5964e-07 prot_O14734 [extracellular] + pmet_HMR_6486 [mitochondria] => 7-carboxy-alpha-chromanol [mitochondria] + AMP [mitochondria] + H2O2 [mitochondria] + NADH [mitochondria] + PPi [mitochondria] + propanoyl-CoA [mitochondria] | several | - | ACOT8 | -
(No7) | 8.4175e-07 prot_P49753 [extracellular] + pmet_HMR_6486 [mitochondria] => 7-carboxy-alpha-chromanol [mitochondria] + AMP [mitochondria] + H2O2 [mitochondria] + NADH [mitochondria] + PPi [mitochondria] + propanoyl-CoA [mitochondria] | several | - | ACOT2 | -
(No8) | 4.9017e-08 prot_P30084 [extracellular] + pmet_HMR_6486 [mitochondria] => 7-carboxy-alpha-chromanol [mitochondria] + AMP [mitochondria] + H2O2 [mitochondria] + NADH [mitochondria] + PPi [mitochondria] + propanoyl-CoA [mitochondria] | several | - | ECHS1 | -
(No9) | 4.6296e-05 prot_Q6PCB7 [extracellular] + pmet_HMR_6486 [mitochondria] => 7-carboxy-alpha-chromanol [mitochondria] + AMP [mitochondria] + H2O2 [mitochondria] + NADH [mitochondria] + PPi [mitochondria] + propanoyl-CoA [mitochondria] | several | - | SLC27A1 | -
(No10) | 1.4172e-06 prot_P51659 [extracellular] + pmet_HMR_6486 [mitochondria] => 7-carboxy-alpha-chromanol [mitochondria] + AMP [mitochondria] + H2O2 [mitochondria] + NADH [mitochondria] + PPi [mitochondria] + propanoyl-CoA [mitochondria] | several | - | HSD17B4 | -
(No11) | 1.8769e-05 prot_P55084 [extracellular] + pmet_HMR_6486 [mitochondria] => 7-carboxy-alpha-chromanol [mitochondria] + AMP [mitochondria] + H2O2 [mitochondria] + NADH [mitochondria] + PPi [mitochondria] + propanoyl-CoA [mitochondria] | several | - | HADHB | -
(No12) | 1.5288e-07 prot_Q16836 [extracellular] + pmet_HMR_6486 [mitochondria] => 7-carboxy-alpha-chromanol [mitochondria] + AMP [mitochondria] + H2O2 [mitochondria] + NADH [mitochondria] + PPi [mitochondria] + propanoyl-CoA [mitochondria] | several | - | HADH | -
(No13) | 4.6296e-05 prot_Q5K4L6 [extracellular] + pmet_HMR_6486 [mitochondria] => 7-carboxy-alpha-chromanol [mitochondria] + AMP [mitochondria] + H2O2 [mitochondria] + NADH [mitochondria] + PPi [mitochondria] + propanoyl-CoA [mitochondria] | several | - | SLC27A3 | -
(No14) | 4.6296e-05 prot_Q4L235 [extracellular] + pmet_HMR_6486 [mitochondria] => 7-carboxy-alpha-chromanol [mitochondria] + AMP [mitochondria] + H2O2 [mitochondria] + NADH [mitochondria] + PPi [mitochondria] + propanoyl-CoA [mitochondria] | several | - | AASDH | -
(No15) | 12.8601 prot_Q15067 [extracellular] + pmet_HMR_6486 [mitochondria] => 7-carboxy-alpha-chromanol [mitochondria] + AMP [mitochondria] + H2O2 [mitochondria] + NADH [mitochondria] + PPi [mitochondria] + propanoyl-CoA [mitochondria] | several | - | ACOX1 | -
(No16) | 4.6296e-05 prot_Q96CM8 [extracellular] + pmet_HMR_6486 [mitochondria] => 7-carboxy-alpha-chromanol [mitochondria] + AMP [mitochondria] + H2O2 [mitochondria] + NADH [mitochondria] + PPi [mitochondria] + propanoyl-CoA [mitochondria] | several | - | ACSF2 | -
(No17) | 4.6296e-05 prot_Q6P1M0 [extracellular] + pmet_HMR_6486 [mitochondria] => 7-carboxy-alpha-chromanol [mitochondria] + AMP [mitochondria] + H2O2 [mitochondria] + NADH [mitochondria] + PPi [mitochondria] + propanoyl-CoA [mitochondria] | several | - | SLC27A4 | -
(No18) | 1.8769e-05 prot_P42765 [extracellular] + pmet_HMR_6486 [mitochondria] => 7-carboxy-alpha-chromanol [mitochondria] + AMP [mitochondria] + H2O2 [mitochondria] + NADH [mitochondria] + PPi [mitochondria] + propanoyl-CoA [mitochondria] | several | - | ACAA2 | -
(No19) | 4.6296e-05 prot_Q4G176 [extracellular] + pmet_HMR_6486 [mitochondria] => 7-carboxy-alpha-chromanol [mitochondria] + AMP [mitochondria] + H2O2 [mitochondria] + NADH [mitochondria] + PPi [mitochondria] + propanoyl-CoA [mitochondria] | several | - | ACSF3 | -
(No20) | 4.5612e-06 prot_Q9UHK6 [extracellular] + pmet_HMR_6486 [mitochondria] => 7-carboxy-alpha-chromanol [mitochondria] + AMP [mitochondria] + H2O2 [mitochondria] + NADH [mitochondria] + PPi [mitochondria] + propanoyl-CoA [mitochondria] | several | - | AMACR | -
(No2) | 1.5288e-07 prot_Q99714 [extracellular] + pmet_HMR_6484 [mitochondria] => 9-carboxy-alpha-chromanol [mitochondria] + acetyl-CoA [mitochondria] + AMP [mitochondria] + H2O2 [mitochondria] + NADH [mitochondria] + PPi [mitochondria] | several | - | HSD17B10 | -

Subsystem: Vitamin E metabolism